Nucleotide Salvage Pathway in Escherichia coli str. K-12 substr. MG1655
Subsystem of ala_ana (SBRG/MetPath), a genome-scale metabolic model of Escherichia coli str. K-12 substr. MG1655. It holds 140 reactions and 78 genes.

1. 2',3'-cyclic-nucleotide phosphodiesterase (UMP) (periplasm), EC 3.1.4.16
   2',3'-Cyclic UMP + H2O => 3'-UMP + H+  (periplasm)
   Genes: cpdB

2. 3'-nucleotidase (UMP) (periplasm), EC 3.1.3.6
   3'-UMP + H2O => Phosphate + Uridine  (periplasm)
   Genes: cpdB

3. 2',3'-cyclic-nucleotide phosphodiesterase (CMP) (periplasm), EC 3.1.4.16
   2',3'-Cyclic CMP + H2O => 3'-cmp + H+  (periplasm)
   Genes: cpdB

4. 3'-nucleotidase (CMP) (periplasm), EC 3.1.3.6
   3'-cmp + H2O => Cytidine + Phosphate  (periplasm)
   Genes: cpdB

5. 2',3'-cyclic-nucleotide phosphodiesterase (AMP) (periplasm), EC 3.1.4.16
   2',3'-Cyclic AMP + H2O => 3'-AMP + H+  (periplasm)
   Genes: cpdB

6. 3'-nucleotidase (AMP) (periplasm), EC 3.1.3.6
   3'-AMP + H2O => Adenosine + Phosphate  (periplasm)
   Genes: cpdB

7. 2',3'-cyclic-nucleotide phosphodiesterase (GMP) (periplasm), EC 3.1.4.16
   2',3'-Cyclic GMP + H2O => 3'-GMP + H+  (periplasm)
   Genes: cpdB

8. 3'-nucleotidase (GMP) (periplasm), EC 3.1.3.6
   3'-GMP + H2O => Guanosine + Phosphate  (periplasm)
   Genes: cpdB

9. Adenylate kinase, EC 2.7.4.3
   AMP + ATP <=> 2 ADP  (cytosol)
   Genes: adk

10. Adentylate kinase (GTP), EC 2.7.4.10, 2.7.4.4
   AMP + GTP <=> ADP + GDP  (cytosol)
   Genes: adk

11. Adenylate cyclase, EC 4.6.1.1
   ATP => CAMP + Diphosphate  (cytosol)
   Genes: cyaA

12. 3',5'-cyclic-nucleotide phosphodiesterase, EC 3.1.4.17, 3.1.4.53
   CAMP + H2O => AMP + H+  (cytosol)
   Genes: dosP

13. ADPribose diphosphatase, EC 3.6.1.13
   ADPribose + H2O => AMP + 2 H+ + Alpha-D-Ribose 5-phosphate  (cytosol)
   Genes: nudE or nudF

14. AMP nucleosidase, EC 3.2.2.4
   AMP + H2O => Adenine + Alpha-D-Ribose 5-phosphate  (cytosol)
   Genes: amn

15. Adenine deaminase, EC 3.5.4.2
   Adenine + H+ + H2O => Hypoxanthine + Ammonium  (cytosol)
   Genes: adeD

16. Hypoxanthine dehydrogenase, EC 1.17.1.4
   H2O + Hypoxanthine + Nicotinamide adenine dinucleotide => H+ + Nicotinamide adenine dinucleotide - reduced + Xanthine  (cytosol)
   Genes: xdhA and xdhB and xdhC

17. Purine-nucleoside phosphorylase (Xanthosine), EC 2.4.2.-, 2.4.2.1
   Phosphate + Xanthosine <=> Alpha-D-Ribose 1-phosphate + Xanthine  (cytosol)
   Genes: xapA

18. Purine-nucleoside phosphorylase (Adenosine), EC 2.4.2.1
   Adenosine + Phosphate <=> Adenine + Alpha-D-Ribose 1-phosphate  (cytosol)
   Genes: deoD

19. Adenine phosphoribosyltransferase, EC 2.4.2.7, 2.4.2.8
   Adenine + 5-Phospho-alpha-D-ribose 1-diphosphate => AMP + Diphosphate  (cytosol)
   Genes: apt

20. Purine-nucleoside phosphorylase (Deoxyadenosine), EC 2.4.2.1
   Deoxyadenosine + Phosphate <=> 2-Deoxy-D-ribose 1-phosphate + Adenine  (cytosol)
   Genes: deoD

21. Deoxyuridine phosphorylase, EC 2.4.2.1, 2.4.2.2, 2.4.2.3
   Deoxyuridine + Phosphate <=> 2-Deoxy-D-ribose 1-phosphate + Uracil  (cytosol)
   Genes: deoA or deoD

22. Purine-nucleoside phosphorylase (Deoxyguanosine), EC 2.4.2.1, 2.4.2.4
   Deoxyguanosine + Phosphate <=> 2-Deoxy-D-ribose 1-phosphate + Guanine  (cytosol)
   Genes: xapA or deoD

23. Purine-nucleoside phosphorylase (Deoxyinosine), EC 2.4.2.1, 2.4.2.4
   Deoxyinosine + Phosphate <=> 2-Deoxy-D-ribose 1-phosphate + Hypoxanthine  (cytosol)
   Genes: xapA or deoD

24. Thymidine phosphorylase, EC 2.4.2.2, 2.4.2.4
   Phosphate + Thymidine <=> 2-Deoxy-D-ribose 1-phosphate + Thymine  (cytosol)
   Genes: deoA

25. Hypoxanthine phosphoribosyltransferase (Hypoxanthine), EC 2.4.2.8
   Hypoxanthine + 5-Phospho-alpha-D-ribose 1-diphosphate => IMP + Diphosphate  (cytosol)
   Genes: gpt or hpt

26. 5'-nucleotidase (IMP), EC 3.1.3.5, 3.1.3.99
   H2O + IMP => Inosine + Phosphate  (cytosol)
   Genes: umpG

27. Inosine hydrolase, EC 3.2.2.1, 3.2.2.2, 3.2.2.8
   H2O + Inosine => Hypoxanthine + D-Ribose  (cytosol)
   Genes: rihC

28. Purine-nucleoside phosphorylase (Inosine), EC 2.4.2.1, 2.4.2.15
   Inosine + Phosphate <=> Hypoxanthine + Alpha-D-Ribose 1-phosphate  (cytosol)
   Genes: xapA or deoD

29. Purine-nucleoside phosphorylase (Guanosine), EC 2.4.2.1, 2.4.2.15
   Guanosine + Phosphate <=> Guanine + Alpha-D-Ribose 1-phosphate  (cytosol)
   Genes: xapA or deoD

30. Guanine deaminase, EC 3.5.4.3
   Guanine + H+ + H2O => Ammonium + Xanthine  (cytosol)
   Genes: guaD

31. Xanthine dehydrogenase, EC 1.17.1.4
   H2O + Nicotinamide adenine dinucleotide + Xanthine => H+ + Nicotinamide adenine dinucleotide - reduced + Urate  (cytosol)
   Genes: xdhA and xdhB and xdhC

32. Xanthine phosphoribosyltransferase, EC 2.4.2.22, 2.4.2.8
   5-Phospho-alpha-D-ribose 1-diphosphate + Xanthine => Diphosphate + Xanthosine 5'-phosphate  (cytosol)
   Genes: gpt

33. 5'-nucleotidase (XMP), EC 3.1.3.5
   H2O + Xanthosine 5'-phosphate => Phosphate + Xanthosine  (cytosol)
   Genes: umpG

34. Xanthosine hydrolase, EC 3.2.2.1
   H2O + Xanthosine => D-Ribose + Xanthine  (cytosol)
   Genes: rihC

35. Guanine phosphoribosyltransferase, EC 2.4.2.22, 2.4.2.7, 2.4.2.8
   Guanine + 5-Phospho-alpha-D-ribose 1-diphosphate => GMP + Diphosphate  (cytosol)
   Genes: gpt or hpt

36. Guanylate kinase (GMP:ATP), EC 2.7.4.8
   ATP + GMP <=> ADP + GDP  (cytosol)
   Genes: gmk

37. 5'-nucleotidase (GMP), EC 3.1.3.5
   GMP + H2O => Guanosine + Phosphate  (cytosol)
   Genes: umpG

38. Guanosine kinase, EC 2.7.1.73
   ATP + Guanosine => ADP + GMP + H+  (cytosol)
   Genes: gsk

39. Pyrimidine-nucleoside phosphorylase (uracil), EC 2.4.2.2, 2.4.2.3
   Phosphate + Uridine <=> Alpha-D-Ribose 1-phosphate + Uracil  (cytosol)
   Genes: udp

40. Dihydrouracil dehydrogenase (NAD), EC 1.3.1.1
   5,6-dihydrouracil + Nicotinamide adenine dinucleotide <=> H+ + Nicotinamide adenine dinucleotide - reduced + Uracil  (cytosol)
   Genes: preA and preT

41. Pyrimidine oxygenase
   H+ + Nicotinamide adenine dinucleotide - reduced + O2 + Uracil => Nicotinamide adenine dinucleotide + Ureidoacrylate peracid  (cytosol)
   Genes: rutA and rutF

42. Peroxyureidoacrylate hydrolase, EC 3.5.1.110
   H2O + Ureidoacrylate peracid => Carbamate + H+ + Peroxyaminoacrylate  (cytosol)
   Genes: rutB

43. Carbamate deaminase, EC 3.5.1.110, 4.2.1.104
   Carbamate + 2 H+ => CO2 + Ammonium  (cytosol)
   Genes: none (spontaneous)

44. Peroxyaminoacrylate reductase
   Nicotinamide adenine dinucleotide - reduced + Peroxyaminoacrylate => 3-Aminoacrylate + H2O + Nicotinamide adenine dinucleotide  (cytosol)
   Genes: rutC

45. 3-aminoacrylate hydrolase, EC 3.5.1.-
   3-Aminoacrylate + H+ + H2O => Malonate semialdehyde + Ammonium  (cytosol)
   Genes: rutD

46. Malonic semialdehyde reductase, EC 1.1.1.-, 1.1.1.298
   H+ + Malonate semialdehyde + Nicotinamide adenine dinucleotide phosphate - reduced => 3-Hydroxypropanoate + Nicotinamide adenine dinucleotide phosphate  (cytosol)
   Genes: rutE or ydfG

47. Uracil phosphoribosyltransferase, EC 2.4.2.9
   5-Phospho-alpha-D-ribose 1-diphosphate + Uracil => Diphosphate + UMP  (cytosol)
   Genes: upp

48. 5'-nucleotidase (UMP), EC 3.1.3.5
   H2O + UMP => Phosphate + Uridine  (cytosol)
   Genes: umpG or yjjG

49. Uridine kinase (GTP:Uridine), EC 2.7.1.48
   GTP + Uridine => GDP + H+ + UMP  (cytosol)
   Genes: udk

50. UMP kinase, EC 2.7.4.14, 2.7.4.22, 2.7.4.4
   ATP + UMP <=> ADP + UDP  (cytosol)
   Genes: cmk or pyrH

51. Insosine kinase, EC 2.7.1.73
   ATP + Inosine => ADP + H+ + IMP  (cytosol)
   Genes: gsk

52. Ap4A synthetase, EC 2.7.7
   2 ATP + H+ => P1,P4-Bis(5'-adenosyl) tetraphosphate + Diphosphate  (cytosol)
   Genes: lysU

53. Ap4A hydrolase, EC 3.6.1.41
   P1,P4-Bis(5'-adenosyl) tetraphosphate + H2O => 2 ADP + 2 H+  (cytosol)
   Genes: apaH

54. Ap5A hydrolase, EC 3.6.1.61
   P1,P5-Bis(5'-adenosyl) pentaphosphate + H2O => ADP + ATP + 2 H+  (cytosol)
   Genes: apaH

55. ATP amine hydrolysis (spontaneous), EC 3.5.4.17, 3.5.4.18
   ATP + H+ + H2O => ITP + Ammonium  (cytosol)
   Genes: none (spontaneous)

56. Adentylate kinase (ITP)
   AMP + ITP <=> ADP + IDP  (cytosol)
   Genes: adk

57. Nucleoside-triphosphatase (ITP), EC 3.6.1, 3.6.1.5
   H2O + ITP => H+ + IDP + Phosphate  (cytosol)
   Genes: rsgA or yjjX

58. Nucleoside triphosphate pyrophosphorylase (itp), EC 3.6.1.-, 3.6.1.8, 3.6.1.9
   H2O + ITP => H+ + IMP + Diphosphate  (cytosol)
   Genes: rdgB

59. CMP nucleosidase, EC 3.2.2.10
   CMP + H2O => Cytosine + Alpha-D-Ribose 5-phosphate  (cytosol)

60. Cytosine deaminase, EC 3.5.4.1
   Cytosine + H+ + H2O => Ammonium + Uracil  (cytosol)
   Genes: codA

61. Cytidylate kinase (CMP), EC 2.7.4.14, 2.7.4.25
   ATP + CMP <=> ADP + CDP  (cytosol)
   Genes: cmk

62. Nucleoside-diphosphate kinase (ATP:CDP), EC 2.7.4.6
   ATP + CDP <=> ADP + CTP  (cytosol)
   Genes: ndk or adk

63. Nucleoside-triphosphatase (CTP), EC 3.6.1.15, 3.6.1.5
   CTP + H2O => CDP + H+ + Phosphate  (cytosol)
   Genes: rsgA

64. Ribonucleoside-diphosphate reductase (CDP), EC 1.17.4.1
   CDP + Reduced thioredoxin => DCDP + H2O + Oxidized thioredoxin  (cytosol)
   Genes: ((nrdA and nrdB) and trxA) or ((nrdA and nrdB) and trxC)

65. Cytidylate kinase (dCMP), EC 2.7.4.13, 2.7.4.14, 2.7.4.25
   ATP + DCMP <=> ADP + DCDP  (cytosol)
   Genes: cmk

66. Nucleoside-diphosphate kinase (ATP:dCDP), EC 2.7.4.6
   ATP + DCDP <=> ADP + DCTP  (cytosol)
   Genes: adk or ndk

67. DCTP deaminase, EC 3.5.4.13
   DCTP + H+ + H2O => DUTP + Ammonium  (cytosol)
   Genes: dcd

68. DUTP diphosphatase, EC 3.6.1.-, 3.6.1.23, 3.6.1.9
   DUTP + H2O => DUMP + H+ + Diphosphate  (cytosol)
   Genes: dut or nudI

69. 5'-nucleotidase (dUMP), EC 3.1.3.5, 3.1.3.89
   DUMP + H2O => Deoxyuridine + Phosphate  (cytosol)
   Genes: yfbR or umpG or yjjG

70. Deoxyuridine kinase (ATP:Deoxyuridine), EC 2.7.1.145, 2.7.1.21
   ATP + Deoxyuridine => ADP + DUMP + H+  (cytosol)
   Genes: tdk

71. Thymidylate synthase, EC 2.1.1.45
   DUMP + 5,10-Methylenetetrahydrofolate => 7,8-Dihydrofolate + DTMP  (cytosol)
   Genes: thyA

72. DTMP kinase, EC 2.7.4.12, 2.7.4.13, 2.7.4.9
   ATP + DTMP <=> ADP + DTDP  (cytosol)
   Genes: tmk

73. Nucleoside-diphosphate kinase (ATP:dTDP), EC 2.7.4.6
   ATP + DTDP <=> ADP + DTTP  (cytosol)
   Genes: adk or ndk

74. Nucleoside triphosphate pyrophosphorylase (dttp), EC 3.6.1.19, 3.6.1.9
   DTTP + H2O => DTMP + H+ + Diphosphate  (cytosol)
   Genes: mazG or nudI

75. 5'-nucleotidase (dTMP), EC 3.1.3.35, 3.1.3.5, 3.1.3.89
   DTMP + H2O => Phosphate + Thymidine  (cytosol)
   Genes: yfbR or umpG or yjjG

76. Thymidine kinase (ATP:thymidine), EC 2.7.1.145, 2.7.1.21
   ATP + Thymidine => ADP + DTMP + H+  (cytosol)
   Genes: tdk

77. Nucleoside-diphosphate kinase (ATP:dUDP), EC 2.7.4.6
   ATP + DUDP <=> ADP + DUTP  (cytosol)
   Genes: ndk or adk

78. Nucleoside triphosphate pyrophosphorylase (dctp), EC 3.6.1.12, 3.6.1.65, 3.6.1.9
   DCTP + H2O => DCMP + H+ + Diphosphate  (cytosol)
   Genes: mazG or nudI or nudG

79. 5'-nucleotidase (dCMP), EC 3.1.3.5, 3.1.3.89
   DCMP + H2O => Deoxycytidine + Phosphate  (cytosol)
   Genes: umpG or yfbR

80. Deoxycytidine deaminase, EC 3.5.4.5
   Deoxycytidine + H+ + H2O => Deoxyuridine + Ammonium  (cytosol)
   Genes: cdd

81. Ribonucleoside-diphosphate reductase (CDP) (glutaredoxin)
   CDP + Glutaredoxin (reduced) => DCDP + Glutaredoxin (oxidized) + H2O  (cytosol)
   Genes: (grxA and (nrdE and nrdF)) or (grxC and (nrdE and nrdF)) or (grxD and (nrdE and nrdF)) or (grxB and (nrdE and nrdF))

82. Nucleoside triphosphate pyrophosphorylase (ctp), EC 3.6.1.65, 3.6.1.8, 3.6.1.9
   CTP + H2O => CMP + H+ + Diphosphate  (cytosol)
   Genes: nudG or mazG

83. Ribonucleoside-triphosphate reductase (CTP) (flavodoxin)
   CTP + 2 Flavodoxin reduced + 2 H+ => DCTP + 2 Flavodoxin semi oxidized + H2O  (cytosol)
   Genes: (fldA and fpr and nrdD and nrdG) or (fldB and fpr and nrdD and nrdG) or (fldA and nrdD) or (fldB and nrdD)

84. Gp4G hydrolase
   P1,P4-Bis(5'-guanosyl) tetraphosphate + H2O => 2 GDP + 2 H+  (cytosol)
   Genes: apaH

85. GTP amine hydrolysis (spontaneous)
   GTP + H+ + H2O => Ammonium + XTP  (cytosol)
   Genes: none (spontaneous)

86. Nucleoside-triphosphatase (XTP), EC 3.6.1
   H2O + XTP => H+ + Phosphate + XDP  (cytosol)
   Genes: yjjX

87. Nucleoside triphosphate pyrophosphorylase (xtp), EC 3.6.1.-, 3.6.1.66
   H2O + XTP => H+ + Diphosphate + Xanthosine 5'-phosphate  (cytosol)
   Genes: rdgB

88. Guanylate cyclase, EC 4.6.1.1, 4.6.1.2
   GTP => 3',5'-Cyclic GMP + Diphosphate  (cytosol)

89. 3',5'-cyclic-nucleotide phosphodiesterase, EC 3.1.4.17, 3.1.4.35
   3',5'-Cyclic GMP + H2O => GMP + H+  (cytosol)
   Genes: dosP

90. Nucleoside-diphosphate kinase (ATP:GDP), EC 2.7.4.6
   ATP + GDP <=> ADP + GTP  (cytosol)
   Genes: adk or ndk

91. Nucleoside-diphosphate kinase (ATP:UDP), EC 2.7.4.6
   ATP + UDP <=> ADP + UTP  (cytosol)
   Genes: adk or ndk

92. Nucleoside triphosphate pyrophosphorylase (utp), EC 3.6.1.8, 3.6.1.9
   H2O + UTP => H+ + Diphosphate + UMP  (cytosol)
   Genes: mazG

93. Ribonucleoside-triphosphate reductase (UTP) (flavodoxin)
   2 Flavodoxin reduced + 2 H+ + UTP => DUTP + 2 Flavodoxin semi oxidized + H2O  (cytosol)
   Genes: (fldA and fpr and nrdD and nrdG) or (fldB and fpr and nrdD and nrdG) or (fldA and nrdD) or (fldB and nrdD)

94. Nicotinate-nucleotide adenylyltransferase, EC 2.7.7.1, 2.7.7.18
   ATP + H+ + Nicotinate D-ribonucleotide <=> Deamino-NAD+ + Diphosphate  (cytosol)
   Genes: nadD

95. 5'-nucleotidase (XMP), EC 3.1.3.5
   H2O + Xanthosine 5'-phosphate => Phosphate + Xanthosine  (periplasm)
   Genes: ushA or aphA

96. 5'-nucleotidase (IMP), EC 3.1.3.5, 3.1.3.99
   H2O + IMP => Inosine + Phosphate  (periplasm)
   Genes: ushA or aphA

97. 5'-nucleotidase (dIMP) (periplasm)
   DIMP + H2O => Deoxyinosine + Phosphate  (periplasm)
   Genes: ushA or aphA

98. 5'-nucleotidase (dUMP), EC 3.1.3.5, 3.1.3.89
   DUMP + H2O => Deoxyuridine + Phosphate  (periplasm)
   Genes: ushA or aphA

99. 5'-nucleotidase (UMP), EC 3.1.3.5
   H2O + UMP => Phosphate + Uridine  (periplasm)
   Genes: ushA or aphA

100. 5'-nucleotidase (dCMP), EC 3.1.3.5, 3.1.3.89
   DCMP + H2O => Deoxycytidine + Phosphate  (periplasm)
   Genes: ushA or aphA

101. 5'-nucleotidase (CMP), EC 3.1.3.5, 3.1.3.91
   CMP + H2O => Cytidine + Phosphate  (cytosol)
   Genes: umpG

102. Cytidine deaminase, EC 3.5.4.5
   Cytidine + H+ + H2O => Ammonium + Uridine  (cytosol)
   Genes: cdd

103. Cytidine kinase (GTP), EC 2.7.1.213, 2.7.1.48
   Cytidine + GTP => CMP + GDP + H+  (cytosol)
   Genes: udk

104. 5'-nucleotidase (CMP), EC 3.1.3.5, 3.1.3.91
   CMP + H2O => Cytidine + Phosphate  (periplasm)
   Genes: ushA or aphA

105. 5'-nucleotidase (dTMP), EC 3.1.3.35, 3.1.3.5, 3.1.3.89
   DTMP + H2O => Phosphate + Thymidine  (periplasm)
   Genes: ushA or aphA

106. 5'-nucleotidase (dAMP), EC 3.1.3.5, 3.1.3.89
   DAMP + H2O => Deoxyadenosine + Phosphate  (periplasm)
   Genes: ushA or aphA

107. 5'-nucleotidase (AMP), EC 3.1.3.5
   AMP + H2O => Adenosine + Phosphate  (cytosol)
   Genes: umpG

108. Adenosine deaminase, EC 3.5.4.4
   Adenosine + H+ + H2O => Inosine + Ammonium  (cytosol)
   Genes: add

109. Adenosine kinase, EC 2.7.1.20, 2.7.1.74
   Adenosine + ATP => ADP + AMP + H+  (cytosol)
   Genes: adk

110. 5'-nucleotidase (AMP), EC 3.1.3.5
   AMP + H2O => Adenosine + Phosphate  (periplasm)
   Genes: ushA or aphA

111. 5'-nucleotidase (dGMP), EC 3.1.3.5, 3.1.3.89
   DGMP + H2O => Deoxyguanosine + Phosphate  (periplasm)
   Genes: ushA or aphA

112. 5'-nucleotidase (GMP), EC 3.1.3.5
   GMP + H2O => Guanosine + Phosphate  (periplasm)
   Genes: ushA or aphA

113. Nucleoside-triphosphatase (ATP), EC 3.6.1.15, 3.6.1.3, 3.6.1.5
   ATP + H2O => ADP + H+ + Phosphate  (cytosol)
   Genes: hscC or rsgA

114. Nucleoside-triphosphatase (GTP), EC 3.6.1.15, 3.6.1.5, 3.6.5.1
   GTP + H2O => GDP + H+ + Phosphate  (cytosol)
   Genes: rsgA

115. Nucleoside-triphosphatase (GTP) (periplasm), EC 3.6.1.15, 3.6.1.5, 3.6.5.1
   GTP + H2O => GDP + H+ + Phosphate  (periplasm)
   Genes: appA

116. Nucleoside triphosphate pyrophosphorylase (gtp), EC 3.6.1.-, 3.6.1.8, 3.6.1.9
   GTP + H2O => GMP + H+ + Diphosphate  (cytosol)
   Genes: mutT or mazG

117. Nucleoside triphosphate pyrophosphorylase (atp), EC 3.6.1.8, 3.6.1.9
   ATP + H2O => AMP + H+ + Diphosphate  (cytosol)
   Genes: mazG

118. Nucleoside triphosphate tripolyhydrolase
   GTP + H2O => Guanosine + Inorganic triphosphate  (cytosol)
   Genes: dgt

119. Ribonucleoside-diphosphate reductase (ADP), EC 1.17.4.1
   ADP + Reduced thioredoxin => DADP + H2O + Oxidized thioredoxin  (cytosol)
   Genes: ((nrdA and nrdB) and trxC) or ((nrdA and nrdB) and trxA)

120. Deoxyadenylate kinase, EC 2.7.4.11, 2.7.4.13, 2.7.4.3
   ATP + DAMP <=> ADP + DADP  (cytosol)
   Genes: adk

121. Nucleoside-diphosphate kinase (ATP:dADP), EC 2.7.4.6
   ATP + DADP <=> ADP + DATP  (cytosol)
   Genes: adk or ndk

122. DATP amine hydrolysis (spontaneous)
   DATP + H+ + H2O => DITP + Ammonium  (cytosol)
   Genes: none (spontaneous)

123. Nucleoside-triphosphatase (dITP)
   DITP + H2O => DIDP + H+ + Phosphate  (cytosol)
   Genes: yjjX

124. Nucleoside triphosphate pyrophosphorylase (ditp), EC 3.6.1.-, 3.6.1.66
   DITP + H2O => DIMP + H+ + Diphosphate  (cytosol)
   Genes: rdgB

125. 5'-nucleotidase (dIMP)
   DIMP + H2O => Deoxyinosine + Phosphate  (cytosol)
   Genes: yfbR or umpG

126. Nucleoside triphosphate pyrophosphorylase (datp), EC 3.6.1.19, 3.6.1.9
   DATP + H2O => DAMP + H+ + Diphosphate  (cytosol)
   Genes: mazG or nudB

127. 5'-nucleotidase (dAMP), EC 3.1.3.5, 3.1.3.89
   DAMP + H2O => Deoxyadenosine + Phosphate  (cytosol)
   Genes: yfbR or umpG

128. Deoxyadenosine deaminase, EC 3.5.4.4
   Deoxyadenosine + H+ + H2O => Deoxyinosine + Ammonium  (cytosol)
   Genes: add

129. Ribonucleoside-diphosphate reductase (ADP) (glutaredoxin)
   ADP + Glutaredoxin (reduced) => DADP + Glutaredoxin (oxidized) + H2O  (cytosol)
   Genes: (grxB and (nrdE and nrdF)) or (grxC and (nrdE and nrdF)) or (grxD and (nrdE and nrdF)) or (grxA and (nrdE and nrdF))

130. Ribonucleoside-diphosphate reductase (GDP), EC 1.17.4.1
   GDP + Reduced thioredoxin => DGDP + H2O + Oxidized thioredoxin  (cytosol)
   Genes: ((nrdA and nrdB) and trxA) or ((nrdA and nrdB) and trxC)

131. Deoxyguanylate kinase (dGMP:ATP), EC 2.7.4.12, 2.7.4.13, 2.7.4.8
   ATP + DGMP <=> ADP + DGDP  (cytosol)
   Genes: gmk

132. Nucleoside-diphosphate kinase (ATP:dGDP), EC 2.7.4.6
   ATP + DGDP <=> ADP + DGTP  (cytosol)
   Genes: adk or ndk

133. Nucleoside triphosphate pyrophosphorylase (dgtp), EC 3.6.1.-, 3.6.1.19, 3.6.1.9
   DGTP + H2O => DGMP + H+ + Diphosphate  (cytosol)
   Genes: mutT or mazG

134. 5'-nucleotidase (dGMP), EC 3.1.3.5, 3.1.3.89
   DGMP + H2O => Deoxyguanosine + Phosphate  (cytosol)
   Genes: yfbR or umpG

135. Nucleoside triphosphate tripolyhydrolase, EC 3.1.5.1
   DGTP + H2O => Deoxyguanosine + Inorganic triphosphate  (cytosol)
   Genes: dgt

136. Ribonucleoside-diphosphate reductase (GDP) (glutaredoxin)
   GDP + Glutaredoxin (reduced) => DGDP + Glutaredoxin (oxidized) + H2O  (cytosol)
   Genes: (grxA and (nrdE and nrdF)) or (grxC and (nrdE and nrdF)) or (grxB and (nrdE and nrdF)) or (grxD and (nrdE and nrdF))

137. Ribonucleoside-diphosphate reductase (UDP), EC 1.17.4.1
   Reduced thioredoxin + UDP => DUDP + H2O + Oxidized thioredoxin  (cytosol)
   Genes: ((nrdA and nrdB) and trxA) or ((nrdA and nrdB) and trxC)

138. Ribonucleoside-diphosphate reductase (UDP) (glutaredoxin)
   Glutaredoxin (reduced) + UDP => DUDP + Glutaredoxin (oxidized) + H2O  (cytosol)
   Genes: (grxA and (nrdE and nrdF)) or (grxB and (nrdE and nrdF)) or (grxC and (nrdE and nrdF)) or (grxD and (nrdE and nrdF))

139. Ribonucleoside-triphosphate reductase (ATP) (flavodoxin)
   ATP + 2 Flavodoxin reduced + 2 H+ => DATP + 2 Flavodoxin semi oxidized + H2O  (cytosol)
   Genes: (fldA and fpr and nrdD and nrdG) or (fldB and fpr and nrdD and nrdG) or (fldA and nrdD) or (fldB and nrdD)

140. Ribonucleoside-triphosphate reductase (GTP) (flavodoxin)
   2 Flavodoxin reduced + GTP + 2 H+ => DGTP + 2 Flavodoxin semi oxidized + H2O  (cytosol)
   Genes: (fldA and fpr and nrdD and nrdG) or (fldB and fpr and nrdD and nrdG) or (fldA and nrdD) or (fldB and nrdD)

Genes: cpdB, rutD, add, adeD, adk, cyaA, nudE, nudF, apt, amn, apaH, lysU, codA, cdd, udk, cmk, dcd, gmk, tmk, preA, preT, tdk, deoA, deoD, dut, nudI, gsk, guaD, gpt, hpt, xdhA, xdhB, xdhC, rihC, rutE, ydfG, ndk, nadD, yfbR, umpG, yjjG, ushA, aphA, hscC, rsgA, yjjX, appA, mutT, mazG, rdgB, nudG, nudB, dgt, dosP, rutC, xapA, udp, rutA, rutF, nrdA, nrdB, trxC, trxA, grxB, nrdE, nrdF, grxC, grxD, grxA, fldA, fpr, nrdD, nrdG, fldB, thyA, pyrH, upp, rutB